Cardiolipin Biosynthesis CL(22:6(4Z,7Z,10Z,13Z,16Z,19Z)/18:4(6Z,9Z,12Z,15Z)/18:4(6Z,9Z,12Z,15Z)/16:0) (SMP0245111)

Organism: Homo sapiens
Category: Metabolite Pathway / Metabolic

Reactions among these elements
1. Dihydroxyacetone phosphate + NADH => Glycerol 3-phosphate + NAD; catalysed by Glycerol-3-phosphate dehydrogenase [NAD(+)], cytoplasmic (GPD1)
2. Docosahexaenoyl-CoA + Glycerol 3-phosphate => Coenzyme A + LysoPA(22:6(4Z,7Z,10Z,13Z,16Z,19Z)/0:0); catalysed by Glycerol-3-phosphate acyltransferase (GPAM)

Proteins
Glycerol-3-phosphate dehydrogenase [NAD(+)], cytoplasmic (GPD1, P21695); 1-Acyl-sn-glycerol-3-phosphate acyltransferase epsilon (AGPAT5, Q9NUQ2); Phosphatidate cytidylyltransferase 2 (CDS2, O95674); CDP-diacylglycerol--glycerol-3-phosphate 3-phosphatidyltransferase, mitochondrial (PGS1, Q32NB8); Phosphatidylglycerophosphatase and protein-tyrosine phosphatase 1 (PTPMT1, Q8WUK0); Cardiolipin synthase (CRLS1, Q9UJA2); Glycerol-3-phosphate acyltransferase

Genes in the diagram
GPAM

Metabolites
Coenzyme A; Cytidine monophosphate; Cytidine triphosphate; Dihydroxyacetone phosphate; Docosahexaenoyl-CoA; Glycerol 3-phosphate; Hydrogen Ion; LysoPA(22:6(4Z,7Z,10Z,13Z,16Z,19Z)/0:0); NAD; NADH; PA(22:6(4Z,7Z,10Z,13Z,16Z,19Z)/18:4(6Z,9Z,12Z,15Z)); PG(16:0/16:0); Phosphate; Pyrophosphate; Stearidonoyl-CoA; Water

Description
Cardiolipin (CL) is an important component of the inner mitochondrial membrane where it constitutes about 20% of the total lipid composition. It is essential for the optimal function of numerous enzymes that are involved in mitochondrial energy metabolism (Wikipedia). Cardiolipin biosynthesis occurs mainly in the mitochondria, but there also exists an alternative synthesis route for CDP-diacylglycerol that takes place in the endoplasmic reticulum. This second route may supplement this pathway. All membrane-localized enzymes are coloured dark green in the image. First, dihydroxyacetone phosphate (or glycerone phosphate) from glycolysis is used by the cytosolic enzyme glycerol-3-phosphate dehydrogenase [NAD(+)] to synthesize sn-glycerol 3-phosphate. Second, the mitochondrial outer membrane enzyme glycerol-3-phosphate acyltransferase esterifies an acyl-group to the sn-1 position of sn-glycerol 3-phosphate to form 1-acyl-sn-glycerol 3-phosphate (lysophosphatidic acid or LPA). Third, the enzyme 1-acyl-sn-glycerol-3-phosphate acyltransferase converts LPA into phosphatidic acid (PA or 1,2-diacyl-sn-glycerol 3-phosphate) by esterifying an acyl-group to the sn-2 position of the glycerol backbone. PA is then transferred to the inner mitochondrial membrane to continue cardiolipin synthesis. Fourth, magnesium-dependent phosphatidate cytidylyltransferase catalyzes the conversion of PA into CDP-diacylglycerol. Fifth, CDP-diacylglycerol--glycerol-3-phosphate 3-phosphatidyltransferase synthesizes phosphatidylglycerophosphate (PGP). Sixth, phosphatidylglycerophosphatase and protein-tyrosine phosphatase dephosphorylates PGP to form phosphatidylglycerol (PG). Last, cardiolipin synthase catalyzes the synthesis of cardiolipin by transferring a phosphatidyl group from a second CDP-diacylglycerol to PG. It requires a divalent metal cation cofactor.

References
PMID 16678169, PMID 21173190, PMID 22409430, PMID 16460752, PMID 24549054, PMID 7772607, PMID 14702039, PMID 17974005